AGORA2 Escherichia coli KTE194: O-glycan degradation
Organism: Escherichia coli KTE194
5 reactions and 2 genes.

1. GD1b synthase
   CMP-N-acetyl-beta-neuraminate(2-) + ganglioside GM1 ⇌ CMP + GD1b + H+  (cytosol)
   Genes: A13Y_RS19800

2. GD2 synthase
   N-Acetyl-D-galactosaminyl-1,4-beta-N-acetylneuraminyl-2,3-alpha-D- galactosyl-1,4-beta-D-glucosylceramide + CMP-N-acetyl-beta-neuraminate(2-) ⇌ CMP + GD2 + H+  (cytosol)
   Genes: A13Y_RS19800

3. GQ1 synthase
   CMP-N-acetyl-beta-neuraminate(2-) + GT1a ⇌ CMP + GQ1 + H+  (cytosol)
   Genes: A13Y_RS19800

4. GT1b synthase
   CMP-N-acetyl-beta-neuraminate(2-) + N-acetylneuraminosyl-D-galactosyl-N-acetyl-D-galactosaminyl-(N-acetylneuraminosyl)-D-galactosyl-D-glucosylceramide dianion ⇌ CMP + GT1b + H+  (cytosol)
   Genes: A13Y_RS19800

5. Sialidase, Cytosol (Neu2)
   GT1b + H2O → N-acetylneuraminate + GD1b  (cytosol)
   Genes: WP_001672552.1
   MetaNetX MNXR85310

Genes: A13Y_RS19800, WP_001672552.1